Cardiolipin Biosynthesis CL(i-12:0/17:0/i-21:0/i-24:0) (SMP0665330)

Organism: Rattus norvegicus
Category: Metabolite Pathway / Metabolic
Propagated by homology from SMP0224819

Summary
Cardiolipin (CL) is an important component of the inner mitochondrial membrane where it constitutes about 20% of the total lipid composition. It is essential for the optimal function of numerous enzymes that are involved in mitochondrial energy metabolism (Wikipedia). Cardiolipin biosynthesis occurs mainly in the mitochondria, but there also exists an alternative synthesis route for CDP-diacylglycerol that takes place in the endoplasmic reticulum. This second route may supplement this pathway. All membrane-localized enzymes are coloured dark green in the image. First, dihydroxyacetone phosphate (or glycerone phosphate) from glycolysis is used by the cytosolic enzyme glycerol-3-phosphate dehydrogenase [NAD(+)] to synthesize sn-glycerol 3-phosphate. Second, the mitochondrial outer membrane enzyme glycerol-3-phosphate acyltransferase esterifies an acyl-group to the sn-1 position of sn-glycerol 3-phosphate to form 1-acyl-sn-glycerol 3-phosphate (lysophosphatidic acid or LPA). Third, the enzyme 1-acyl-sn-glycerol-3-phosphate acyltransferase converts LPA into phosphatidic acid (PA or 1,2-diacyl-sn-glycerol 3-phosphate) by esterifying an acyl-group to the sn-2 position of the glycerol backbone. PA is then transferred to the inner mitochondrial membrane to continue cardiolipin synthesis. Fourth, magnesium-dependent phosphatidate cytidylyltransferase catalyzes the conversion of PA into CDP-diacylglycerol. Fifth, CDP-diacylglycerol--glycerol-3-phosphate 3-phosphatidyltransferase synthesizes phosphatidylglycerophosphate (PGP). Sixth, phosphatidylglycerophosphatase and protein-tyrosine phosphatase dephosphorylates PGP to form phosphatidylglycerol (PG). Last, cardiolipin synthase catalyzes the synthesis of cardiolipin by transferring a phosphatidyl group from a second CDP-diacylglycerol to PG. It requires a divalent metal cation cofactor.

References
PMID 15057822, PMID 22673903, PMID 15489334, PMID 15632090